Chloroalkane and chloroalkene degradation - Bradyrhizobium sp. C-145
KEGG pathway braz00625
Organism: Bradyrhizobium sp. C-145 (Prokaryotes > Bacteria > Alphaproteobacteria > Bradyrhizobium)
Projected from a reference pathway through KEGG orthologs, so not all of it need apply to this organism.
Class: Metabolism > Xenobiotics biodegradation and metabolism

Reactions
  2-Chloroethanol => Chloroacetaldehyde. 2-Chloroethanol + 2 Ferricytochrome c <=> Chloroacetaldehyde + 2 Ferrocytochrome c + 2 H+ (R05285, EC 1.1.2.8). Catalysed by alcohol dehydrogenase (cytochrome c): LRP30_28635.
  Chloroacetaldehyde => Chloroacetic acid. Chloroacetaldehyde + NAD+ + H2O <=> Chloroacetic acid + NADH + H+ (R05286, EC 1.2.1.3). Catalysed by aldehyde dehydrogenase (NAD+): LRP30_34365, LRP30_04780, LRP30_11995, LRP30_15380, LRP30_15780.
  Chloroacetic acid => Glycolate. Chloroacetic acid + H2O <=> Glycolate + Hydrochloric acid (R05287, EC 3.8.1.2, 3.8.1.3). Catalysed by 2-haloacid dehalogenase: LRP30_04995, LRP30_41275, LRP30_15700, LRP30_19225; haloacetate dehalogenase: LRP30_05255, LRP30_18065.
  trans-3-Chloro-2-propene-1-ol => trans-3-Chloroallyl aldehyde. trans-3-Chloro-2-propene-1-ol + NAD+ <=> trans-3-Chloroallyl aldehyde + NADH + H+ (R05233, EC 1.1.1.1). Catalysed by S-(hydroxymethyl)glutathione dehydrogenase / alcohol dehydrogenase: LRP30_28665, LRP30_39725; alcohol dehydrogenase, propanol-preferring: adhP (LRP30_26055), LRP30_27900, LRP30_11815, LRP30_17995.
  trans-3-Chloroallyl aldehyde => trans-3-Chloroacrylic acid. trans-3-Chloroallyl aldehyde + H2O <=> trans-3-Chloroacrylic acid + 2 H+ (R05237, EC 1.2.1.3). Catalysed by aldehyde dehydrogenase (NAD+): LRP30_34365, LRP30_04780, LRP30_11995, LRP30_15380, LRP30_15780.
  trans-3-Chloroacrylic acid => 3-Oxopropanoate. trans-3-Chloroacrylic acid + H2O <=> Hydrochloric acid + 3-Oxopropanoate (R05371, EC 3.8.1.-). Catalysed by alpha-subunit of trans-3-chloroacrylic acid dehalogenase: LRP30_41155.
  cis-3-Chloro-2-propene-1-ol => cis-3-Chloroallyl aldehyde. cis-3-Chloro-2-propene-1-ol + NAD+ <=> cis-3-Chloroallyl aldehyde + NADH + H+ (R05234, EC 1.1.1.1). Catalysed by S-(hydroxymethyl)glutathione dehydrogenase / alcohol dehydrogenase: LRP30_28665, LRP30_39725; alcohol dehydrogenase, propanol-preferring: adhP, LRP30_27900, LRP30_11815, LRP30_17995.
  cis-3-Chloroallyl aldehyde => cis-3-Chloroacrylic acid. cis-3-Chloroallyl aldehyde + H2O <=> cis-3-Chloroacrylic acid + 2 H+ (R05238, EC 1.2.1.3). Catalysed by aldehyde dehydrogenase (NAD+): LRP30_34365, LRP30_04780, LRP30_11995, LRP30_15380, LRP30_15780.
  Acetylene => Ethylene. Acetylene + Reduced ferredoxin + 2 H+ + ATP + H2O <=> Ethylene + Oxidized ferredoxin + ADP + Orthophosphate (R05496, EC 1.18.6.1). Catalysed by nitrogenase molybdenum-iron protein alpha chain: nifD (LRP30_06790); nitrogenase iron protein NifH: nifH (LRP30_06930); nitrogenase molybdenum-iron protein beta chain: nifK (LRP30_06795).
